D-Alanine metabolism in Synechocystis sp. PCC 6803 substr. PCC-P
Subsystem of Path2Models BMID000000142647, a genome-scale metabolic model of Synechocystis sp. PCC 6803 substr. PCC-P. It holds 2 reactions and 4 genes.
The model assigns no subsystems; reactions are grouped by the KEGG pathway of their KEGG reaction, so a group may be only a fragment of its pathway. Arrows are two-way because the pipeline did not curate directions.

1. D-alanine:D-alanine ligase (ADP-forming), EC 6.3.2.4
   H(+) + D-alanyl-D-alanine + ADP + phosphate ⇌ 2 D-alanine zwitterion + ATP  (intracellular)
   Genes: SYNPCCP_1100 or MetaCyc_GJOT_1115_MONOMER

2. alanine racemase, EC 5.1.1.1
   D-alanine zwitterion ⇌ L-alanine zwitterion  (intracellular)
   Genes: SYNPCCP_2546 or MetaCyc_GJOT_2593_MONOMER